Reactions with no subsystem in Geobacillus kaustophilus HTA426 (part 1 of 4)
Subsystem of Geobacillus kaustophilus HTA426 SEED model (ModelSEED/ProjectNotebooks), a genome-scale metabolic model of Geobacillus kaustophilus HTA426. It holds 607 reactions and 506 genes.

- Uridine + dCTP <=> UMP + dCDP in the cytosol. dCTP:uridine 5'-phosphotransferase (EC 2.7.1.48), encoded by peg.2640.
- dGTP + Uridine <=> UMP + dGDP in the cytosol. dGTP:uridine 5'-phosphotransferase (EC 2.7.1.48), encoded by peg.2640.
- UTP + Uridine <=> UDP + UMP in the cytosol. UTP:uridine 5'-phosphotransferase (EC 2.7.1.48), encoded by peg.2640.
- Undecaprenylphosphate + UDP-N-acetylmuramoyl-L-alanyl-D-glutamyl-6-carboxy-L-lysyl-D-alanyl- D-alanine <=> UMP + Undecaprenyl-diphospho-N-acetylmuramoyl-L-alanyl-D-glutamyl-meso-2-6-diaminopimeloyl-D-alanyl-D-alanine in the cytosol. UDPMurAc(oyl-L-Ala-D-gamma-Glu-L-Lys-D-Ala-D-Ala):undecaprenyl- (EC 2.7.8.13), encoded by peg.2138.
- Uridine + dUTP <=> UMP + dUDP in the cytosol. dUTP:uridine 5'-phosphotransferase (EC 2.7.1.48), encoded by peg.2640.
- dATP + Uridine <=> UMP + dADP in the cytosol. dATP:uridine 5'-phosphotransferase (EC 2.7.1.48), encoded by peg.2640.
- ATP + UMP <=> ADP + UDP in the cytosol. ATP:nucleoside-phosphate phosphotransferase (EC 2.7.4.4), encoded by peg.2434.
- Undecaprenylphosphate + UDPMurAc(oyl-L-Ala-D-gamma-Glu-L-Lys-D-Ala-D-Ala) <=> UMP + MurAc(oyl-L-Ala-D-gamma-Glu-L-Lys-D-Ala-D-Ala)-diphospho- undecaprenol in the cytosol. UDPMurAc(oyl-L-Ala-D-gamma-Glu-L-Lys-D-Ala-D-Ala):undecaprenyl- (EC 2.7.8.13), encoded by peg.2138.
- Uridine + TTP <=> UMP + dTDP in the cytosol. dTTP:uridine 5'-phosphotransferase (EC 2.7.1.48), encoded by peg.2640.
- UDP-N-acetylglucosamine + Undecaprenylphosphate <=> UMP + Undecaprenyl diphospho N-acetyl-glucosamine in the cytosol. UDP-N-acetylglucosamine:undecaprenylphosphate N-acetylglucosamine -1-phosphate transferase (EC 2.7.8.33), encoded by peg.3195.
- H2O + 30 UDP-glucose + 30 UDP-N-acetyl-D-galactosamine <=> 30 UDP + 30 UMP + tcam in the cytosol. TECA4S, encoded by INITIAL GAP FILLING.
- 40 H2O + 40 ATP + 3.28386e-06 NAD + 2.93376e-06 NADP + 2.84544e-06 CoA + 1.23518e-05 PPi + 2.77639e-06 FAD + 8.83704e-06 Pyridoxal phosphate + 5.4484e-06 S-Adenosyl-L-methionine + 6.28299e-06 AMP + 3.54057e-06 Heme + 3.95257e-05 Mn2+ + 4.92951e-06 GDP + 3.34448e-05 Zn2+ + 4.1806e-06 GTP + 7.10429e-06 GSH + 6.75128e-06 CMP + 2.26449e-05 Sulfate + 4.52899e-06 CTP + 5.13927e-06 TPP + 3.45066e-05 Cu2+ + 5.43478e-05 Ca2+ + 4.90725e-06 Tetrahydrofolate + 5.42123e-06 CDP + 6.21118e-05 Cl- + 2.41546e-05 Putrescine + 6.00528e-06 GMP + 3.6846e-05 Co2+ + 1.37677e-06 Calomide + 4.61553e-06 10-Formyltetrahydrofolate + 5.57414e-05 K+ + 5.78168e-06 Riboflavin + 9.05797e-05 Mg + 1.46886e-05 Spermidine + 4.75692e-06 5-Methyltetrahydrofolate + 2.39418e-06 Siroheme + 1.42401e-05 Bactoprenyl diphosphate + 3.88199e-05 Fe2+ + 3.88199e-05 fe3 + 9.86497e-07 tcam + 0.025 DNA + 0.05 mRNA + 0.5 Protein + 6.08939e-06 ACP + 3.09674e-06 2-Demethylmenaquinone 8 + 3.03619e-06 Menaquinone 8 + 1.67336e-05 phosphatidylethanolamine dioctadecanoyl + 2.99437e-06 Ubiquinone-8 + 6.6387e-06 Peptidoglycan polymer (n subunits) + 1.57353e-06 glycerol teichoic acid (n=45), linked, unsubstituted + 1.13852e-06 glycerol teichoic acid (n=45), linked, D-ala substituted + 8.40653e-07 glycerol teichoic acid (n=45), linked, glucose substituted + 1.73853e-05 Diisoheptadecanoylphosphatidylethanolamine + 1.73853e-05 Dianteisoheptadecanoylphosphatidylethanolamine + 2.84803e-06 Stearoyllipoteichoic acid (n=24), linked, unsubstituted + 2.8654e-06 Isoheptadecanoyllipoteichoic acid (n=24), linked, unsubstituted + 2.8654e-06 Anteisoheptadecanoyllipoteichoic acid (n=24), linked, unsubstituted + 1.54653e-06 Stearoyllipoteichoic acid (n=24), linked, glucose substituted + 1.55164e-06 Isoheptadecanoyllipoteichoic acid (n=24), linked, glucose substituted + 1.55164e-06 Anteisoheptadecanoyllipoteichoic acid (n=24), linked, glucose substituted + 1.38621e-06 Stearoyllipoteichoic acid (n=24), linked, N-acetyl-D-glucosamine + 1.39031e-06 Isoheptadecanoyllipoteichoic acid (n=24), linked, N-acetyl-D-glucosamine + 1.39031e-06 Anteisoheptadecanoyllipoteichoic acid (n=24), linked, N-acetyl-D-glucosamine + 2.08063e-06 Stearoyllipoteichoic acid (n=24), linked, D-alanine substituted + 2.08988e-06 Isoheptadecanoyllipoteichoic acid (n=24), linked, D-alanine substituted + 2.08988e-06 Anteisoheptadecanoyllipoteichoic acid (n=24), linked, D-alanine substituted + 8.54993e-06 Stearoylcardiolipin (B. subtilis) + 8.89047e-06 Isoheptadecanoylcardiolipin (B. subtilis) + 8.89047e-06 Anteisoheptadecanoylcardiolipin (B. subtilis) => 40 ADP + 40 Phosphate + 40 H+ + 1.37677e-06 Dimethylbenzimidazole + 1.37677e-06 Cobinamide + Biomass + 6.08939e-06 apo-ACP + 1.01914e-05 Peptidoglycan polymer (n-1 subunits) in the cytosol. Biomass, encoded by BOF.
- H2O + ACP <=> Phosphopantetheine + apo-ACP in the cytosol. [Acyl-carrier-protein] 4'-pantetheine-phosphohydrolase (EC 3.1.4.14), encoded by GAP FILLING.
- Undecaprenyl-diphospho-N-acetylmuramoyl--N-acetylglucosamine-L-ala-D-glu-meso-2-6-diaminopimeloyl-D-ala-D-ala + Peptidoglycan polymer (n-1 subunits) <=> Bactoprenyl diphosphate + Peptidoglycan polymer (n subunits) in the cytosol. Peptidoglycan subunit synthesis, encoded by (peg.1132) or (peg.3069) or (peg.3448) or (peg.457).
- Prenol-45n teichoic acid + Peptidoglycan polymer (n-1 subunits) <=> Undecaprenylphosphate + glycerol teichoic acid (n=45), linked, unsubstituted in the cytosol. Teichoic acid (unsubstituted) export (EC 3.6.3.40), encoded by INITIAL GAP FILLING.
- Prenol-45n teichoic acid-glucose substituted + Peptidoglycan polymer (n-1 subunits) <=> Undecaprenylphosphate + glycerol teichoic acid (n=45), linked, glucose substituted in the cytosol. Teichoic acid (glucose substituted) export (EC 3.6.3.40), encoded by INITIAL GAP FILLING.
- Prenol-45n teichoic acid-alanine substituted + Peptidoglycan polymer (n-1 subunits) <=> Undecaprenylphosphate + glycerol teichoic acid (n=45), linked, D-ala substituted in the cytosol. Teichoic acid (D-alanine substituted) export (EC 3.6.3.40), encoded by INITIAL GAP FILLING.
- UDP-N-acetyl-D-mannosamine + Undecaprenyl diphospho N-acetyl-glucosamine <=> UDP + N-Acetyl-beta-D-mannosaminyl-1,4-N-acetyl-D- glucosaminyldiphosphoundecaprenol in the cytosol. UDP-N-acetyl-D-mannosamine:N-acetyl-beta-D- (EC 2.4.1.187), encoded by peg.3353.
- 45 CDPglycerol + N-Acetyl-beta-D-mannosaminyl-1,4-N-acetyl-D- glucosaminyldiphosphoundecaprenol <=> 45 CMP + Prenol-45n teichoic acid in the cytosol. CDP-glycerol:poly(glycerophosphate) glycerophosphotransferase (EC 2.7.8.12), encoded by INITIAL GAP FILLING.
- 45 ATP + 45 D-Alanine + Prenol-45n teichoic acid => 45 PPi + 45 AMP + Prenol-45n teichoic acid-alanine substituted in the cytosol. D-alanine-poly(phosphoribitol) ligase (EC 6.1.1.13), encoded by INITIAL GAP FILLING.
- 45 UDP-glucose + Prenol-45n teichoic acid <=> 45 UDP + Prenol-45n teichoic acid-glucose substituted in the cytosol. Poly(glycerol-phosphate) alpha-glucosyltransferase (EC 2.4.1.52), encoded by INITIAL GAP FILLING.
- NAD + TTP <=> NADP + dTDP in the cytosol. NAD kinase (dTTP) (EC 2.7.1.23), encoded by peg.1520.
- TTP + Cytidine <=> CMP + dTDP in the cytosol. dTTP:cytidine 5'-phosphotransferase (EC 2.7.1.48), encoded by peg.2640.
- UDP-N-acetylglucosamine + MurAc(oyl-L-Ala-D-gamma-Glu-L-Lys-D-Ala-D-Ala)-diphospho- undecaprenol <=> UDP + Undecaprenyl-diphospho-N-acetylmuramoyl-(N-acetylglucosamine)-L-alanyl-gamma-D-glutamyl-L-lysyl-D-alanyl-D-alanine in the cytosol. UDP-N-acetylglucosamine-N-acetylmuramyl-(pentapeptide)pyrophosphoryl-undecaprenol N-acetylglucosamine transferase (EC 2.4.1.227), encoded by peg.1554.
- ATP + NH3 + Undecaprenyl-diphospho-N-acetylmuramoyl-(N-acetylglucosamine)-L-alanyl-gamma-D-glutamyl-L-lysyl-D-alanyl-D-alanine => ADP + Phosphate + H+ + Undecaprenyl-diphospho-N-acetylmuramoyl-(N-acetylglucosamine)-L-alanyl-D-isoglutaminyl-L-lysyl-D-alanyl-D-alanine in the cytosol. Undecaprenyl-diphospho-N-acetylmuramoyl-(N-acetylglucosamine)- (EC 6.3.1.2), encoded by (peg.176) or (peg.486).
- dATP + GMP <=> GDP + dADP in the cytosol. guanylate kinase (GMP:dATP) (EC 2.7.4.8), encoded by peg.2230.
- dATP + Cytidine <=> CMP + dADP in the cytosol. dATP:cytidine 5'-phosphotransferase (EC 2.7.1.48), encoded by peg.2640.
- ATP + dADP <=> ADP + dATP in the cytosol. ATP:nucleoside-diphosphate phosphatransferase (EC 2.7.4.6), encoded by peg.1019.
- 0.884 dATP + 0.6692 dGTP + 0.6684 dCTP + 0.8807 TTP <=> 3.1023 PPi + DNA in the cytosol. DNA synthesis, encoded by (peg.102 and peg.1025 and peg.103 and peg.106 and peg.107 and peg.1106 and peg.1107 and peg.1689 and peg.1690 and peg.2233 and peg.2293 and peg.2429 and peg.2441 and peg.2533 and peg.2605 and peg.2876 and peg.3233 and peg.3518 and peg.53 and peg.599 and peg.600 and peg.61) or (peg.102 and peg.1025 and peg.103 and peg.106 and peg.107 and peg.1106 and peg.1107 and peg.1689 and peg.1690 and peg.2233 and peg.2293 and peg.2429 and peg.2441 and peg.2533 and peg.2605 and peg.2876 and peg.3518 and peg.3523 and peg.53 and peg.599 and peg.600 and peg.61) or (peg.102 and peg.1025 and peg.103 and peg.106 and peg.107 and peg.1106 and peg.1107 and peg.1689 and peg.1690 and peg.2233 and peg.2293 and peg.2429 and peg.2533 and peg.2605 and peg.2876 and peg.2931 and peg.3233 and peg.3518 and peg.53 and peg.599 and peg.600 and peg.61) or (peg.102 and peg.1025 and peg.103 and peg.106 and peg.107 and peg.1106 and peg.1107 and peg.1689 and peg.1690 and peg.2233 and peg.2293 and peg.2429 and peg.2533 and peg.2605 and peg.2876 and peg.2931 and peg.3518 and peg.3523 and peg.53 and peg.599 and peg.600 and peg.61) or (peg.102 and peg.1025 and peg.103 and peg.106 and peg.107 and peg.1106 and peg.1107 and peg.1689 and peg.1690 and peg.2233 and peg.2293 and peg.2429 and peg.2533 and peg.2605 and peg.2876 and peg.303 and peg.3233 and peg.3518 and peg.53 and peg.599 and peg.600 and peg.61) or (peg.102 and peg.1025 and peg.103 and peg.106 and peg.107 and peg.1106 and peg.1107 and peg.1689 and peg.1690 and peg.2233 and peg.2293 and peg.2429 and peg.2533 and peg.2605 and peg.2876 and peg.303 and peg.3518 and peg.3523 and peg.53 and peg.599 and peg.600 and peg.61) or (peg.102 and peg.1025 and peg.103 and peg.106 and peg.107 and peg.1106 and peg.1107 and peg.1689 and peg.1690 and peg.2233 and peg.2429 and peg.2441 and peg.2533 and peg.2605 and peg.2876 and peg.3233 and peg.3518 and peg.53 and peg.599 and peg.600 and peg.61 and peg.854) or (peg.102 and peg.1025 and peg.103 and peg.106 and peg.107 and peg.1106 and peg.1107 and peg.1689 and peg.1690 and peg.2233 and peg.2429 and peg.2441 and peg.2533 and peg.2605 and peg.2876 and peg.3518 and peg.3523 and peg.53 and peg.599 and peg.600 and peg.61 and peg.854) or (peg.102 and peg.1025 and peg.103 and peg.106 and peg.107 and peg.1106 and peg.1107 and peg.1689 and peg.1690 and peg.2233 and peg.2429 and peg.2533 and peg.2605 and peg.2876 and peg.2931 and peg.3233 and peg.3518 and peg.53 and peg.599 and peg.600 and peg.61 and peg.854) or (peg.102 and peg.1025 and peg.103 and peg.106 and peg.107 and peg.1106 and peg.1107 and peg.1689 and peg.1690 and peg.2233 and peg.2429 and peg.2533 and peg.2605 and peg.2876 and peg.2931 and peg.3518 and peg.3523 and peg.53 and peg.599 and peg.600 and peg.61 and peg.854) or (peg.102 and peg.1025 and peg.103 and peg.106 and peg.107 and peg.1106 and peg.1107 and peg.1689 and peg.1690 and peg.2233 and peg.2429 and peg.2533 and peg.2605 and peg.2876 and peg.303 and peg.3233 and peg.3518 and peg.53 and peg.599 and peg.600 and peg.61 and peg.854) or (peg.102 and peg.1025 and peg.103 and peg.106 and peg.107 and peg.1106 and peg.1107 and peg.1689 and peg.1690 and peg.2233 and peg.2429 and peg.2533 and peg.2605 and peg.2876 and peg.303 and peg.3518 and peg.3523 and peg.53 and peg.599 and peg.600 and peg.61 and peg.854) or (peg.1025 and peg.103 and peg.106 and peg.107 and peg.1106 and peg.1107 and peg.1689 and peg.1690 and peg.2233 and peg.2293 and peg.2429 and peg.2441 and peg.2533 and peg.2605 and peg.2876 and peg.3233 and peg.3518 and peg.53 and peg.599 and peg.600 and peg.61 and peg.718) or (peg.1025 and peg.103 and peg.106 and peg.107 and peg.1106 and peg.1107 and peg.1689 and peg.1690 and peg.2233 and peg.2293 and peg.2429 and peg.2441 and peg.2533 and peg.2605 and peg.2876 and peg.3518 and peg.3523 and peg.53 and peg.599 and peg.600 and peg.61 and peg.718) or (peg.1025 and peg.103 and peg.106 and peg.107 and peg.1106 and peg.1107 and peg.1689 and peg.1690 and peg.2233 and peg.2293 and peg.2429 and peg.2533 and peg.2605 and peg.2876 and peg.2931 and peg.3233 and peg.3518 and peg.53 and peg.599 and peg.600 and peg.61 and peg.718) or (peg.1025 and peg.103 and peg.106 and peg.107 and peg.1106 and peg.1107 and peg.1689 and peg.1690 and peg.2233 and peg.2293 and peg.2429 and peg.2533 and peg.2605 and peg.2876 and peg.2931 and peg.3518 and peg.3523 and peg.53 and peg.599 and peg.600 and peg.61 and peg.718) or (peg.1025 and peg.103 and peg.106 and peg.107 and peg.1106 and peg.1107 and peg.1689 and peg.1690 and peg.2233 and peg.2293 and peg.2429 and peg.2533 and peg.2605 and peg.2876 and peg.303 and peg.3233 and peg.3518 and peg.53 and peg.599 and peg.600 and peg.61 and peg.718) or (peg.1025 and peg.103 and peg.106 and peg.107 and peg.1106 and peg.1107 and peg.1689 and peg.1690 and peg.2233 and peg.2293 and peg.2429 and peg.2533 and peg.2605 and peg.2876 and peg.303 and peg.3518 and peg.3523 and peg.53 and peg.599 and peg.600 and peg.61 and peg.718) or (peg.1025 and peg.103 and peg.106 and peg.107 and peg.1106 and peg.1107 and peg.1689 and peg.1690 and peg.2233 and peg.2429 and peg.2441 and peg.2533 and peg.2605 and peg.2876 and peg.3233 and peg.3518 and peg.53 and peg.599 and peg.600 and peg.61 and peg.718 and peg.854) or (peg.1025 and peg.103 and peg.106 and peg.107 and peg.1106 and peg.1107 and peg.1689 and peg.1690 and peg.2233 and peg.2429 and peg.2441 and peg.2533 and peg.2605 and peg.2876 and peg.3518 and peg.3523 and peg.53 and peg.599 and peg.600 and peg.61 and peg.718 and peg.854) or (peg.1025 and peg.103 and peg.106 and peg.107 and peg.1106 and peg.1107 and peg.1689 and peg.1690 and peg.2233 and peg.2429 and peg.2533 and peg.2605 and peg.2876 and peg.2931 and peg.3233 and peg.3518 and peg.53 and peg.599 and peg.600 and peg.61 and peg.718 and peg.854) or (peg.1025 and peg.103 and peg.106 and peg.107 and peg.1106 and peg.1107 and peg.1689 and peg.1690 and peg.2233 and peg.2429 and peg.2533 and peg.2605 and peg.2876 and peg.2931 and peg.3518 and peg.3523 and peg.53 and peg.599 and peg.600 and peg.61 and peg.718 and peg.854) or (peg.1025 and peg.103 and peg.106 and peg.107 and peg.1106 and peg.1107 and peg.1689 and peg.1690 and peg.2233 and peg.2429 and peg.2533 and peg.2605 and peg.2876 and peg.303 and peg.3233 and peg.3518 and peg.53 and peg.599 and peg.600 and peg.61 and peg.718 and peg.854) or (peg.1025 and peg.103 and peg.106 and peg.107 and peg.1106 and peg.1107 and peg.1689 and peg.1690 and peg.2233 and peg.2429 and peg.2533 and peg.2605 and peg.2876 and peg.303 and peg.3518 and peg.3523 and peg.53 and peg.599 and peg.600 and peg.61 and peg.718 and peg.854).
- dUTP + Cytidine <=> CMP + dUDP in the cytosol. dUTP:cytidine 5'-phosphotransferase (EC 2.7.1.48), encoded by peg.2640.
- ATP + dUMP <=> ADP + dUDP in the cytosol. ATP:dTMP phosphotransferase (EC 2.7.4.4), encoded by peg.2434.
- UDP-N-acetylglucosamine + Undecaprenyl-diphospho-N-acetylmuramoyl-L-alanyl-D-glutamyl-meso-2-6-diaminopimeloyl-D-alanyl-D-alanine <=> UDP + Undecaprenyl-diphospho-N-acetylmuramoyl--N-acetylglucosamine-L-ala-D-glu-meso-2-6-diaminopimeloyl-D-ala-D-ala in the cytosol. UDP-N-acetylglucosamine-N-acetylmuramyl-(pentapeptide)pyrophosphoryl-undecaprenol N-acetylglucosamine transferase (EC 2.4.1.227), encoded by peg.1554.
- ATP + NH3 + Undecaprenyl-diphospho-N-acetylmuramoyl--N-acetylglucosamine-L-ala-D-glu-meso-2-6-diaminopimeloyl-D-ala-D-ala => ADP + Phosphate + H+ + Undecaprenyl-diphospho-N-acetylmuramoyl-(N-acetylglucosamine)-L-alanyl-D-glutaminyl-meso-2,6-diaminopimeloyl-D-alanyl-D-alanine in the cytosol. Undecaprenyl-diphospho-N-acetylmuramoyl-(N-acetylglucosamine)- (EC 6.3.1.2), encoded by (peg.176) or (peg.486).
- ATP + dGDP <=> ADP + dGTP in the cytosol. ATP:nucleoside-diphosphate phosphatransferase (EC 2.7.4.6), encoded by peg.1019.
- dGTP + Cytidine <=> CMP + dGDP in the cytosol. dGTP:cytidine 5'-phosphotransferase (EC 2.7.1.48), encoded by peg.2640.
- dCTP + Cytidine <=> CMP + dCDP in the cytosol. dCTP:cytidine 5'-phosphotransferase (EC 2.7.1.48), encoded by peg.2640.
- Phosphate [extracellular] + 3 Na+ [extracellular] <=> Phosphate [cytosol] + 3 Na+ [cytosol]. PIt8 (EC 2.A.58.-.-), encoded by peg.2590.
- H2O [cytosol] + ATP [cytosol] + D-Glucose [extracellular] => ADP [cytosol] + Phosphate [cytosol] + D-Glucose [cytosol] + H+ [cytosol]. D-Glucose-ABC transport (EC 7.5.2.-), encoded by (peg.2337) or (peg.3315 and peg.3316).
- H2O + alpha-Methyl-D-glucoside <=> D-Glucose + Methanol in the cytosol. beta-glucosidase (methyl-alpha-D-glucoside) (EC 3.2.1.21), encoded by (peg.1197) or (peg.3256) or (peg.705).
- D-Glucose <=> D-Fructose in the cytosol. xylose isomerase (EC 5.3.1.5), encoded by peg.724.
- Phosphate + H+ + Sucrose <=> D-Fructose + Glucose-1-phosphate in the cytosol. Sucrose:orthophosphate alpha-D-glucosyltransferase (EC 2.4.1.7), encoded by GAP FILLING.
- H2O + CELB <=> 2 D-Glucose in the cytosol. 1,4-beta-D-Glucan glucohydrolase (EC 3.2.1.74), encoded by (peg.1197) or (peg.3256) or (peg.705).
- H2O + beta-Methylglucoside <=> D-Glucose + Methanol in the cytosol. beta-glucosidase (EC 3.2.1.21), encoded by (peg.1197) or (peg.3256) or (peg.705).
- H2O + cellobiose 6-phoshate <=> D-Glucose + D-glucose-6-phosphate in the cytosol. 6-Phospho-beta-D-glucosyl-(1,4)-D-gluxose glucohydrolase (EC 3.2.1.86), encoded by (peg.1197) or (peg.3254 and peg.3256).
- D-Glucose [extracellular] + Phosphoenolpyruvate [cytosol] <=> Pyruvate [cytosol] + D-glucose-6-phosphate [cytosol]. Glucose-phosphotransferase (PTS) system (EC 2.7.1.69), encoded by peg.3488.
- Phosphoenolpyruvate [cytosol] + CELB [extracellular] <=> Pyruvate [cytosol] + cellobiose 6-phoshate [cytosol]. cellobiose transport via PEP:Pyr PTS (EC 2.7.1.69), encoded by peg.706 and peg.707 and peg.708.
- Phosphoenolpyruvate [cytosol] + D-Fructose [extracellular] <=> Pyruvate [cytosol] + D-fructose-1-phosphate [cytosol]. D-fructose transport via PEP:Pyr PTS (EC 2.7.1.69), encoded by peg.687.
- H2O + FAD + D-Alanine <=> NH3 + Pyruvate + FADH2 in the cytosol. D-Amino acid dehydrogenase (EC 1.4.99.1), encoded by peg.248.
- Phosphoenolpyruvate [cytosol] + N-Acetyl-D-glucosamine [extracellular] <=> Pyruvate [cytosol] + N-Acetyl-D-glucosamine 6-phosphate [cytosol]. N-Acetyl-D-glucosamine transport via PEP:Pyr PTS, encoded by peg.1090.
- Phosphoenolpyruvate [cytosol] + TRHL [extracellular] <=> Pyruvate [cytosol] + Trehalose 6-phosphate [cytosol]. trehalose transport via PEP:Pyr PTS (EC 2.7.1.69), encoded by peg.596.
- Phosphoenolpyruvate [cytosol] + Sucrose [extracellular] <=> Pyruvate [cytosol] + 6-Phosphosucrose [cytosol]. sucrose transport via PEP:Pyr PTS, encoded by peg.3486.
- Phosphoenolpyruvate [cytosol] + D-Mannitol [extracellular] <=> Pyruvate [cytosol] + D-mannitol-1-phosphate [cytosol]. mannitol transport via PEP:Pyr PTS (EC 2.7.1.69), encoded by peg.795 and peg.797.
- D-fructose-1-phosphate <=> Glycerone-phosphate + D-Glyceraldehyde in the cytosol. D-Fructose 1-phosphate D-glyceraldehyde-3-phosphate-lyase (EC 4.1.2.13), encoded by peg.3427.
- H2O + Glycerone-phosphate => Phosphate + H+ + Glycerone in the cytosol. Glycerone phosphate phosphohydrolase (alkaline optimum) (EC 3.1.3.1), encoded by (peg.1488) or (peg.2856).
- D-glucose-6-phosphate <=> beta-D-Glucose 6-phosphate in the cytosol. alpha-D-Glucose 6-phosphate ketol-isomerase (EC 5.1.3.15), encoded by peg.2546.
- H2O + Salicin-6P <=> D-glucose-6-phosphate + Saligenin in the cytosol. Salicin 6-phosphate glucohydrolase (EC 3.2.1.86), encoded by (peg.1197) or (peg.3254 and peg.3256).
- H2O + Arbutin-6P <=> D-glucose-6-phosphate + Quinol in the cytosol. Arbutin 6-phosphate glucohydrolase (EC 3.2.1.86), encoded by (peg.1197) or (peg.3254 and peg.3256).
- H+ + Quinol + 2 NO <=> H2O + Chinone + Nitrous oxide in the cytosol. Nitrous-oxide:(acceptor) oxidoreductase (NO-forming) (EC 1.7.99.7), encoded by peg.1332.
- ATP + CoA + H+ + fa11 => PPi + AMP + fa11coa in the cytosol. FACOAL170(ISO) (EC 6.2.1.3), encoded by (peg.11) or (peg.164) or (peg.1988) or (peg.2412) or (peg.2845) or (peg.3) or (peg.3046) or (peg.324) or (peg.340) or (peg.354) or (peg.447) or (peg.985).
- fa11coa + 1-isoheptadecanoyl-sn-glycerol 3-phosphate => CoA + 1,2-diisoheptadecanoyl-sn-glycerol 3-phosphate in the cytosol. isoheptadecanoyl-1-acylglycerol-3-phosphate O-acyltransferase (EC 2.3.1.51), encoded by peg.1036.
- ATP + 1,2-Diisoheptadecanoyl-sn-glycerol <=> ADP + 1,2-diisoheptadecanoyl-sn-glycerol 3-phosphate in the cytosol. isoheptadecanoyl-Diacylglycerol kinase (EC 2.7.1.107), encoded by peg.2582.
- CTP + 1,2-diisoheptadecanoyl-sn-glycerol 3-phosphate <=> PPi + CDP-1,2-diisoheptadecanoylglycerol in the cytosol. isoheptadecanoyl-phosphatidate cytidylyltransferase (EC 2.7.7.41), encoded by peg.2437.
- Glycerol-3-phosphate + CDP-1,2-diisoheptadecanoylglycerol <=> CMP + Diisoheptadecanoylphosphatidylglycerophosphate in the cytosol. isoheptadecanoyl-CDPdiacylglycerol:sn-glycerol-3-phosphate 3-phosphatidyltransferase (EC 2.7.8.5), encoded by peg.142.
- H2O + Diisoheptadecanoylphosphatidylglycerophosphate => Phosphate + H+ + Diisoheptadecanoylphosphatidylglycerol in the cytosol. isoheptadecanoyl-Phosphatidylglycerophosphate phosphohydrolase (EC 3.1.3.27), encoded by INITIAL GAP FILLING.
- 2 Diisoheptadecanoylphosphatidylglycerol <=> Glycerol + Isoheptadecanoylcardiolipin (B. subtilis) in the cytosol. isoheptadecanoyl-cardiolipin synthase, encoded by (peg.1571) or (peg.3438).
- 2 Diisohexadecanoylphosphatidylglycerol <=> Glycerol + Isohexadecanoylcardiolipin (B. subtilis) in the cytosol. isohexadecanoyl-cardiolipin synthase, encoded by (peg.1571) or (peg.3438).
- 2 Diisopentadecanoylphosphatidylglycerol <=> Glycerol + Isopentadecanoylcardiolipin (B. subtilis) in the cytosol. isopentadecanoyl-cardiolipin synthase, encoded by (peg.1571) or (peg.3438).
- 2 Diisotetradecanoylphosphatidylglycerol <=> Glycerol + Isotetradecanoylcardiolipin (B. subtilis) in the cytosol. isotetradecanoyl-cardiolipin synthase, encoded by (peg.1571) or (peg.3438).
- 2 Phosphatidylglycerol dihexadecanoyl <=> Glycerol + Palmitoylcardiolipin (B. subtilis) in the cytosol. palmitoyl-cardiolipin synthase, encoded by (peg.1571) or (peg.3438).
- H2O + Glycerophosphoglycerol <=> Glycerol-3-phosphate + Glycerol in the cytosol. Glycerophosphodiester phosphodiesterase (Glycerophosphoglycerol) (EC 3.1.4.46), encoded by (peg.663) or (peg.998).
- Glycerol-3-phosphate + CDP-1,2-dioctadecanoylglycerol <=> CMP + Phosphatidylglycerophosphate dioctadecanoyl in the cytosol. Phosphatidylglycerol synthase (n-C18:0) (EC 2.7.8.5), encoded by peg.142.
- H2O + Phosphatidylglycerophosphate dioctadecanoyl => Phosphate + H+ + Phosphatidylglycerol dioctadecanoyl in the cytosol. phosphatidylglycerol phosphate phosphatase (n-C18:0) (EC 3.1.3.27), encoded by GAP FILLING.
- 2 Phosphatidylglycerol dioctadecanoyl <=> Glycerol + Stearoylcardiolipin (B. subtilis) in the cytosol. stearoyl-cardiolipin synthase, encoded by (peg.1571) or (peg.3438).
- 2 Dianteisoheptadecanoylphosphatidylglycerol <=> Glycerol + Anteisoheptadecanoylcardiolipin (B. subtilis) in the cytosol. anteisoheptadecanoyl-cardiolipin synthase, encoded by (peg.1571) or (peg.3438).
- 2 Dianteisopentadecanoylphosphatidylglycerol <=> Glycerol + Anteisopentadecanoylcardiolipin (B. subtilis) in the cytosol. anteisopentadecanoyl-cardiolipin synthase, encoded by (peg.1571) or (peg.3438).
- Glycerol [cytosol] <=> Glycerol [extracellular]. glycerol transport in/out via diffusion reversible, encoded by peg.208.
- 2 Phosphatidylglycerol ditetradecanoyl <=> Glycerol + Myristoylcardiolipin (B. subtilis) in the cytosol. myristoyl-cardiolipin synthase, encoded by (peg.1571) or (peg.3438).
- Glycerol-3-phosphate + Myristoyl-ACP => ACP + 1-tetradecanoyl-sn-glycerol 3-phosphate in the cytosol. glycerol-3-phosphate acyltransferase (C14:0) (EC 2.3.1.15), encoded by peg.2288 and peg.615.
- Isobutyryl-CoA + ACP <=> CoA + isobutyryl-ACP in the cytosol. 2-methylpropionyl-CoA:[acyl-carrier-protein] transferase (EC 2.3.1.0), encoded by peg.2289.
- H+ + Malonyl-acyl-carrierprotein- + isobutyryl-ACP => CO2 + ACP + 4-methyl-3-oxo-pentanoyl-ACP in the cytosol. 2-methylpropionyl-ACP:malonyl-[acyl-carrier-protein] C-acyltransferase (decarboxylating) (EC 2.3.1.0), encoded by peg.1497 and peg.1498.
- Isovaleryl-CoA + ACP <=> CoA + isovaleryl-ACP in the cytosol. 3-methylbutanoyl-CoA:[acyl-carrier-protein] transferase (EC 2.3.1.0), encoded by peg.2289.
- H+ + Malonyl-acyl-carrierprotein- + isovaleryl-ACP => CO2 + ACP + 5-methyl-3-oxo-hexanoyl-ACP in the cytosol. 3-methylbutanoyl-ACP:malonyl-[acyl-carrier-protein] C-acyltransferase (decarboxylating) (EC 2.3.1.0), encoded by peg.1497 and peg.1498.
- CoA + 14-methyl-pentadecanoyl-ACP <=> fa6coa + ACP in the cytosol. 14-methyl-pentadecanoyl-ACP:[acyl-carrier-protein] transferase (EC 2.3.1.0), encoded by peg.2289.
- fa6coa + 1-isohexadecanoyl-sn-glycerol 3-phosphate => CoA + 1,2-diisohexadecanoyl-sn-glycerol 3-phosphate in the cytosol. isohexadecanoyl-1-acylglycerol-3-phosphate O-acyltransferase (EC 2.3.1.51), encoded by peg.1036.
- CTP + 1,2-diisohexadecanoyl-sn-glycerol 3-phosphate <=> PPi + CDP-1,2-diisohexadecanoylglycerol in the cytosol. isohexadecanoyl-phosphatidate cytidylyltransferase (EC 2.7.7.41), encoded by peg.2437.
- Glycerol-3-phosphate + CDP-1,2-diisohexadecanoylglycerol <=> CMP + Diisohexadecanoylphosphatidylglycerophosphate in the cytosol. isohexadecanoyl-CDPdiacylglycerol:sn-glycerol-3-phosphate 3-phosphatidyltransferase (EC 2.7.8.5), encoded by peg.142.
- L-Serine + CDP-1,2-diisohexadecanoylglycerol => CMP + H+ + Diisohexadecanoylphosphatidylserine in the cytosol. isohexadecanoyl-CDPdiacylglycerol-serine O-phosphatidyltransferase (EC 2.7.8.8), encoded by peg.2621.
- 2 H+ + Diisohexadecanoylphosphatidylserine <=> CO2 + Diisohexadecanoylphosphatidylethanolamine in the cytosol. isohexadecanoyl-phosphatidylserine decarboxylase (EC 4.1.1.65), encoded by peg.2620.
- ATP + 1,2-Diisohexadecanoyl-sn-glycerol <=> ADP + 1,2-diisohexadecanoyl-sn-glycerol 3-phosphate in the cytosol. isohexadecanoyl-Diacylglycerol kinase (EC 2.7.1.107), encoded by peg.2582.
- Glycerol-3-phosphate + fa6coa => CoA + 1-isohexadecanoyl-sn-glycerol 3-phosphate in the cytosol. isohexadecanoyl-glycerol-3-phosphate O-acyltransferase (EC 2.3.1.15), encoded by peg.2288 and peg.615.
- CoA + 12-methyl-tridecanoyl-ACP <=> fa1coa + ACP in the cytosol. 12-methyl-tridecanoyl-ACP:[acyl-carrier-protein] transferase (EC 2.3.1.0), encoded by peg.2289.
- Glycerol-3-phosphate + fa1coa => CoA + 1-isotetradecanoyl-sn-glycerol 3-phosphate in the cytosol. isotetradecanoyl-glycerol-3-phosphate O-acyltransferase (EC 2.3.1.15), encoded by peg.2288 and peg.615.
- fa1coa + 1-isotetradecanoyl-sn-glycerol 3-phosphate => CoA + 1,2-diisotetradecanoyl-sn-glycerol 3-phosphate in the cytosol. isotetradecanoyl-1-acylglycerol-3-phosphate O-acyltransferase (EC 2.3.1.51), encoded by peg.1036.
- ATP + 1,2-Diisotetradecanoyl-sn-glycerol <=> ADP + 1,2-diisotetradecanoyl-sn-glycerol 3-phosphate in the cytosol. isotetradecanoyl-Diacylglycerol kinase (EC 2.7.1.107), encoded by peg.2582.
- CTP + 1,2-diisotetradecanoyl-sn-glycerol 3-phosphate <=> PPi + CDP-1,2-diisotetradecanoylglycerol in the cytosol. isotetradecanoyl-phosphatidate cytidylyltransferase (EC 2.7.7.41), encoded by peg.2437.
- Glycerol-3-phosphate + CDP-1,2-diisotetradecanoylglycerol <=> CMP + Diisotetradecanoylphosphatidylglycerophosphate in the cytosol. isotetradecanoyl-CDPdiacylglycerol:sn-glycerol-3-phosphate 3-phosphatidyltransferase (EC 2.7.8.5), encoded by peg.142.
- L-Serine + CDP-1,2-diisotetradecanoylglycerol => CMP + H+ + Diisotetradecanoylphosphatidylserine in the cytosol. isotetradecanoyl-CDPdiacylglycerol-serine O-phosphatidyltransferase (EC 2.7.8.8), encoded by peg.2621.
- 2 H+ + Diisotetradecanoylphosphatidylserine <=> CO2 + Diisotetradecanoylphosphatidylethanolamine in the cytosol. isotetradecanoyl-phosphatidylserine decarboxylase (EC 4.1.1.65), encoded by peg.2620.
- CoA + hexadecanoyl-acp <=> Palmitoyl-CoA + ACP in the cytosol. hexadecanoyl-ACP:[acyl-carrier-protein] transferase (EC 2.3.1.2), encoded by peg.2289.
- Glycerol-3-phosphate + Palmitoyl-CoA => CoA + 1-hexadecanoyl-sn-glycerol 3-phosphate in the cytosol. palmitoyl-glycerol-3-phosphate O-acyltransferase (EC 2.3.1.15), encoded by peg.2288 and peg.615.
- Palmitoyl-CoA + 1-hexadecanoyl-sn-glycerol 3-phosphate => CoA + 1,2-dihexadecanoyl-sn-glycerol 3-phosphate in the cytosol. palmitoyl-1-acylglycerol-3-phosphate O-acyltransferase (EC 2.3.1.51), encoded by peg.1036.
- ATP + 1,2-Diacyl-sn-glycerol dihexadecanoyl <=> ADP + 1,2-dihexadecanoyl-sn-glycerol 3-phosphate in the cytosol. diacylglycerol kinase (n-C16:0) (EC 2.7.1.107), encoded by peg.2582.
- CTP + 1,2-dihexadecanoyl-sn-glycerol 3-phosphate <=> PPi + CDP-1,2-dihexadecanoylglycerol in the cytosol. CDP-diacylglycerol synthetase (n-C16:0) (EC 2.7.7.41), encoded by peg.2437.
- L-Serine + CDP-1,2-dihexadecanoylglycerol => CMP + H+ + phosphatidylserine dihexadecanoyl in the cytosol. Phosphatidylserine syntase (n-C16:0) (EC 2.7.8.8), encoded by peg.2621.
- 2 H+ + phosphatidylserine dihexadecanoyl <=> CO2 + phosphatidylethanolamine dihexadecanoyl in the cytosol. Phosphatidylserine decarboxylase (n-C16:0) (EC 4.1.1.65), encoded by peg.2620.
- Glycerol-3-phosphate + CDP-1,2-dihexadecanoylglycerol <=> CMP + Phosphatidylglycerophosphate dihexadecanoyl in the cytosol. Phosphatidylglycerol synthase (n-C16:0) (EC 2.7.8.5), encoded by peg.142.
- Palmitoyl-ACP + 1-hexadecanoyl-sn-glycerol 3-phosphate => ACP + 1,2-dihexadecanoyl-sn-glycerol 3-phosphate in the cytosol. 1-hexadecanoyl-sn-glycerol 3-phosphate O-acyltransferase (n-C16:0) (EC 2.3.1.51), encoded by peg.1036.
- CoA + 13-methyl-tetra-decanoyl-ACP <=> fa3coa + ACP in the cytosol. 13-methyl-tetra-decanoyl-ACP:[acyl-carrier-protein] transferase (EC 2.3.1.0), encoded by peg.2289.
- fa3coa + 1-isopentadecanoyl-sn-glycerol 3-phosphate => CoA + 1,2-diisopentadecanoyl-sn-glycerol 3-phosphate in the cytosol. isopentadecanoyl-1-acylglycerol-3-phosphate O-acyltransferase (EC 2.3.1.51), encoded by peg.1036.
- CTP + 1,2-diisopentadecanoyl-sn-glycerol 3-phosphate <=> PPi + CDP-1,2-diisopentadecanoylglycerol in the cytosol. isopentadecanoyl-phosphatidate cytidylyltransferase (EC 2.7.7.41), encoded by peg.2437.
- Glycerol-3-phosphate + CDP-1,2-diisopentadecanoylglycerol <=> CMP + Diisopentadecanoylphosphatidylglycerophosphate in the cytosol. isopentadecanoyl-CDPdiacylglycerol:sn-glycerol-3-phosphate 3-phosphatidyltransferase (EC 2.7.8.5), encoded by peg.142.
- L-Serine + CDP-1,2-diisopentadecanoylglycerol => CMP + H+ + Diisopentadecanoylphosphatidylserine in the cytosol. isopentadecanoyl-CDPdiacylglycerol-serine O-phosphatidyltransferase (EC 2.7.8.8), encoded by peg.2621.
- 2 H+ + Diisopentadecanoylphosphatidylserine <=> CO2 + Diisopentadecanoylphosphatidylethanolamine in the cytosol. isopentadecanoyl-phosphatidylserine decarboxylase (EC 4.1.1.65), encoded by peg.2620.
- ATP + 1,2-Diisopentadecanoyl-sn-glycerol <=> ADP + 1,2-diisopentadecanoyl-sn-glycerol 3-phosphate in the cytosol. isopentadecanoyl-Diacylglycerol kinase (EC 2.7.1.107), encoded by peg.2582.
- Glycerol-3-phosphate + fa3coa => CoA + 1-isopentadecanoyl-sn-glycerol 3-phosphate in the cytosol. isopentadecanoyl-glycerol-3-phosphate O-acyltransferase (EC 2.3.1.15), encoded by peg.2288 and peg.615.
- CoA + 12-methyl-tetra-decanoyl-ACP <=> fa4coa + ACP in the cytosol. 12-methyl-tetra-decanoyl-ACP:[acyl-carrier-protein] transferase (EC 2.3.1.0), encoded by peg.2289.
- Glycerol-3-phosphate + fa4coa => CoA + 1-anteisopentadecanoyl-sn-glycerol 3-phosphate in the cytosol. anteisopentadecanoyl-glycerol-3-phosphate O-acyltransferase (EC 2.3.1.15), encoded by peg.2288 and peg.615.
- fa4coa + 1-anteisopentadecanoyl-sn-glycerol 3-phosphate => CoA + 1,2-dianteisopentadecanoyl-sn-glycerol 3-phosphate in the cytosol. anteisopentadecanoyl-1-acylglycerol-3-phosphate O-acyltransferase (EC 2.3.1.51), encoded by peg.1036.
- ATP + 1,2-Dianteisopentadecanoyl-sn-glycerol <=> ADP + 1,2-dianteisopentadecanoyl-sn-glycerol 3-phosphate in the cytosol. anteisopentadecanoyl-Diacylglycerol kinase (EC 2.7.1.107), encoded by peg.2582.
- CTP + 1,2-dianteisopentadecanoyl-sn-glycerol 3-phosphate <=> PPi + CDP-1,2-dianteisopentadecanoylglycerol in the cytosol. anteisopentadecanoyl-phosphatidate cytidylyltransferase (EC 2.7.7.41), encoded by peg.2437.
- L-Serine + CDP-1,2-dianteisopentadecanoylglycerol => CMP + H+ + Dianteisopentadecanoylphosphatidylserine in the cytosol. anteisopentadecanoyl-CDPdiacylglycerol-serine O-phosphatidyltransferase (EC 2.7.8.8), encoded by peg.2621.
- 2 H+ + Dianteisopentadecanoylphosphatidylserine <=> CO2 + Dianteisopentadecanoylphosphatidylethanolamine in the cytosol. anteisopentadecanoyl-phosphatidylserine decarboxylase (EC 4.1.1.65), encoded by peg.2620.
- Glycerol-3-phosphate + CDP-1,2-dianteisopentadecanoylglycerol <=> CMP + Dianteisopentadecanoylphosphatidylglycerophosphate in the cytosol. anteisopentadecanoyl-CDPdiacylglycerol:sn-glycerol-3-phosphate 3-phosphatidyltransferase (EC 2.7.8.5), encoded by peg.142.
- 2-Methylbutyryl-CoA + ACP <=> CoA + 2-methylbutyryl-ACP in the cytosol. 2-methylbutanoyl-CoA:[acyl-carrier-protein] transferase (EC 2.3.1.0), encoded by peg.2289.